Pathway: Carbon metabolism - Dermatophagoides pteronyssinus (European house dust mite)
KEGG pathway dpte01200
Organism: Dermatophagoides pteronyssinus (European house dust mite) (Eukaryotes > Animals > other Arthropods > Chelicerates)
Projected from a reference pathway through KEGG orthologs, so not all of it need apply to this organism.
Class: Pathway map

Carbon metabolism is the most basic aspect of life. This map presents an overall view of central carbon metabolism, where the number of carbons is shown for each compound denoted by a circle, excluding a cofactor (CoA, CoM, THF, or THMPT) that is replaced by an asterisk. The map contains carbon utilization pathways of glycolysis (map00010), pentose phosphate pathway (map00030), and citrate cycle (map00020), and six known carbon fixation pathways (map00710 and map00720) as well as some pathways of methane metabolism (map00680). The six carbon fixation pathways are: (1) reductive pentose phosphate cycle (Calvin cycle) in plants and cyanobacteria that perform oxygenic photosynthesis, (2) reductive citrate cycle in photosynthetic green sulfur bacteria and some chemolithoautotrophs, (3) 3-hydroxypropionate bi-cycle in photosynthetic green nonsulfur bacteria, two variants of 4-hydroxybutyrate pathways in Crenarchaeota called (4) hydroxypropionate-hydroxybutyrate cycle and (5) dicarboxylate-hydroxybutyrate cycle, and (6) reductive acetyl-CoA pathway in methanogenic bacteria.

Pentose phosphate pathway (Pentose phosphate cycle) (module M00004, complete in this genome):
1. beta-D-Glucose 6-phosphate => D-Glucono-1,5-lactone 6-phosphate. beta-D-Glucose 6-phosphate + NADP+ <=> D-Glucono-1,5-lactone 6-phosphate + NADPH + H+ (R02736, EC 1.1.1.363, 1.1.1.49). Catalysed by glucose-6-phosphate 1-dehydrogenase: 113797088, 113799752. Alternatively: beta-D-Glucose 6-phosphate + NAD+ <=> D-Glucono-1,5-lactone 6-phosphate + NADH + H+ (R10907, EC 1.1.1.363). Catalysed by glucose-6-phosphate 1-dehydrogenase: 113797088, 113799752.
2. D-Glucono-1,5-lactone 6-phosphate => 6-Phospho-D-gluconate. D-Glucono-1,5-lactone 6-phosphate + H2O <=> 6-Phospho-D-gluconate (R02035, EC 3.1.1.31). Catalysed by 6-phosphogluconolactonase: 113796687, Pgls (113797452).
3. 6-Phospho-D-gluconate => D-Ribulose 5-phosphate. 6-Phospho-D-gluconate + NADP+ <=> D-Ribulose 5-phosphate + CO2 + NADPH + H+ (R01528, EC 1.1.1.44). Catalysed by 6-phosphogluconate dehydrogenase: 113788659, Pgd (113794111), 113794481. Alternatively: 6-Phospho-D-gluconate + NAD+ <=> D-Ribulose 5-phosphate + CO2 + NADH + H+ (R10221, EC 1.1.1.343). Catalysed by 6-phosphogluconate dehydrogenase: 113788659, Pgd, 113794481.
4. D-Ribulose 5-phosphate <=> D-Xylulose 5-phosphate (R01529, EC 5.1.3.1). Catalysed by ribulose-phosphate 3-epimerase: Rpe (113789764), 113799891.
5. From the product of step 3: D-Ribulose 5-phosphate <=> D-Ribose 5-phosphate. D-Ribose 5-phosphate <=> D-Ribulose 5-phosphate (R01056, EC 5.3.1.6). Catalysed by ribose 5-phosphate isomerase A: Rpi (113795094).
6. D-Ribose 5-phosphate + D-Xylulose 5-phosphate <=> Sedoheptulose 7-phosphate + D-Glyceraldehyde 3-phosphate. Sedoheptulose 7-phosphate + D-Glyceraldehyde 3-phosphate <=> D-Ribose 5-phosphate + D-Xylulose 5-phosphate (R01641, EC 2.2.1.1). Catalysed by transketolase: 113795506.
7. Sedoheptulose 7-phosphate + D-Glyceraldehyde 3-phosphate <=> D-Erythrose 4-phosphate + D-Fructose 6-phosphate (R08575, EC 2.2.1.2). Catalysed by transaldolase: Taldo (113798210).
8. D-Erythrose 4-phosphate + D-Xylulose 5-phosphate <=> D-Fructose 6-phosphate + D-Glyceraldehyde 3-phosphate. D-Fructose 6-phosphate + D-Glyceraldehyde 3-phosphate <=> D-Erythrose 4-phosphate + D-Xylulose 5-phosphate (R01067, EC 2.2.1.1). Catalysed by transketolase: 113795506.
9. D-Fructose 6-phosphate <=> alpha-D-Glucose 6-phosphate. alpha-D-Glucose 6-phosphate <=> D-Fructose 6-phosphate (R13199, EC 5.3.1.9). Catalysed by glucose-6-phosphate isomerase: 113796682, Pgi (113798738), 113799007.
10. alpha-D-Glucose 6-phosphate <=> beta-D-Glucose 6-phosphate (R02739, EC 5.3.1.9). Catalysed by glucose-6-phosphate isomerase: 113796682, Pgi, 113799007.

Glycolysis (Embden-Meyerhof pathway), glucose => pyruvate (module M00001, complete in this genome):
1. alpha-D-Glucose => alpha-D-Glucose 6-phosphate. ATP + alpha-D-Glucose <=> ADP + alpha-D-Glucose 6-phosphate (R01786, EC 2.7.1.1). Catalysed by hexokinase: 113790255, 113796782, 113797155. Alternatively: alpha-D-Glucose + ADP <=> alpha-D-Glucose 6-phosphate + AMP (R09085, EC 2.7.1.147). Catalysed by ADP-dependent glucokinase: 113796635.
2. alpha-D-Glucose 6-phosphate <=> D-Fructose 6-phosphate. Reaction R13199 (113796682, Pgi, 113799007), as in step 9 of module M00004.
3. D-Fructose 6-phosphate => D-Fructose 1,6-bisphosphate. ATP + D-Fructose 6-phosphate <=> ADP + D-Fructose 1,6-bisphosphate (R00756, EC 2.7.1.11). Catalysed by 6-phosphofructokinase 1: Pfk (113794541), 113798301; 6-phosphofructokinase: 113788327.
4. D-Fructose 1,6-bisphosphate <=> Glycerone phosphate + D-Glyceraldehyde 3-phosphate (R01068, EC 4.1.2.13). Catalysed by fructose-bisphosphate aldolase, class I: Ald1 (113789739); fructose-bisphosphate aldolase, class II: 113792320, 113796712.
5. Glycerone phosphate <=> D-Glyceraldehyde 3-phosphate. D-Glyceraldehyde 3-phosphate <=> Glycerone phosphate (R01015, EC 5.3.1.1). Catalysed by triosephosphate isomerase (TIM): 113788601, 113792354, Tpi (113792870).
6. D-Glyceraldehyde 3-phosphate <=> 3-Phospho-D-glyceroyl phosphate. D-Glyceraldehyde 3-phosphate + Orthophosphate + NAD+ <=> 3-Phospho-D-glyceroyl phosphate + NADH + H+ (R01061, EC 1.2.1.12). Catalysed by glyceraldehyde 3-phosphate dehydrogenase (phosphorylating): 113796658, 113798104.
7. 3-Phospho-D-glyceroyl phosphate <=> 3-Phospho-D-glycerate. ATP + 3-Phospho-D-glycerate <=> ADP + 3-Phospho-D-glyceroyl phosphate (R01512, EC 2.7.2.3). Catalysed by phosphoglycerate kinase: 113788318, 113796637, 113799024.
8. 3-Phospho-D-glycerate <=> 2-Phospho-D-glycerate. 2-Phospho-D-glycerate <=> 3-Phospho-D-glycerate (R01518, EC 5.4.2.11, 5.4.2.12). Catalysed by 2,3-bisphosphoglycerate-dependent phosphoglycerate mutase: 113794532; 2,3-bisphosphoglycerate-independent phosphoglycerate mutase: 113798840.
9. 2-Phospho-D-glycerate <=> Phosphoenolpyruvate. 2-Phospho-D-glycerate <=> Phosphoenolpyruvate + H2O (R00658, EC 4.2.1.11). Catalysed by enolase 1/2/3: 113788696, Eno (113791711).
10. Phosphoenolpyruvate => Pyruvate. ATP + Pyruvate <=> ADP + Phosphoenolpyruvate (R00200, EC 2.7.1.40). Catalysed by pyruvate kinase: 113789548, Rcd1 (113792214), 113794433, 113796769, 113799412.

Citrate cycle (TCA cycle, Krebs cycle) (module M00009, complete in this genome):
1. Acetyl-CoA + Oxaloacetate <=> Citrate. Citrate + CoA <=> Acetyl-CoA + H2O + Oxaloacetate (R00351, EC 2.3.3.1). Catalysed by citrate synthase: kdn (113795567).
2. Citrate => Isocitrate. Citrate <=> cis-Aconitate + H2O (R01325, EC 4.2.1.3). Catalysed by aconitate hydratase: 113798854, 113799229. Then: Isocitrate <=> cis-Aconitate + H2O (R01900, EC 4.2.1.3). Catalysed by aconitate hydratase: 113798854, 113799229. Alternatively: Citrate <=> Isocitrate (R01324, EC 4.2.1.3). Catalysed by aconitate hydratase: 113798854, 113799229.
3. Isocitrate => 2-Oxoglutarate. Isocitrate + NADP+ <=> Oxalosuccinate + NADPH + H+ (R01899, EC 1.1.1.42). Catalysed by isocitrate dehydrogenase: 113789067, 113793074. Then: Oxalosuccinate <=> 2-Oxoglutarate + CO2 (R00268, EC 1.1.1.42). Catalysed by isocitrate dehydrogenase: 113789067, 113793074. Alternatively: Isocitrate + NADP+ <=> 2-Oxoglutarate + CO2 + NADPH + H+ (R00267, EC 1.1.1.42). Catalysed by isocitrate dehydrogenase: 113789067, 113793074. Alternatively: Isocitrate + NAD+ <=> 2-Oxoglutarate + CO2 + NADH + H+ (R00709, EC 1.1.1.41). Catalysed by isocitrate dehydrogenase (NAD+): Idh3g (113789780), Idh3b (113797315), Idh3a (113799515).
4. 2-Oxoglutarate + Enzyme N6-(lipoyl)lysine => [Dihydrolipoyllysine-residue succinyltransferase] S-succinyldihydrolipoyllysine. 2-Oxoglutarate + Thiamin diphosphate <=> 3-Carboxy-1-hydroxypropyl-ThPP + CO2 (R00621, EC 1.2.4.2). Catalysed by 2-oxoglutarate dehydrogenase E1 component: Ogdh (113788776). Then: 3-Carboxy-1-hydroxypropyl-ThPP + Enzyme N6-(lipoyl)lysine <=> [Dihydrolipoyllysine-residue succinyltransferase] S-succinyldihydrolipoyllysine + Thiamin diphosphate (R03316, EC 1.2.4.2). Catalysed by 2-oxoglutarate dehydrogenase E1 component: Ogdh. Alternatively: 2-Oxoglutarate + Enzyme N6-(lipoyl)lysine <=> [Dihydrolipoyllysine-residue succinyltransferase] S-succinyldihydrolipoyllysine + CO2 (R01700, EC 1.2.4.2). Catalysed by 2-oxoglutarate dehydrogenase E1 component: Ogdh.
5. [Dihydrolipoyllysine-residue succinyltransferase] S-succinyldihydrolipoyllysine => Succinyl-CoA + Enzyme N6-(dihydrolipoyl)lysine. Succinyl-CoA + Enzyme N6-(dihydrolipoyl)lysine <=> CoA + [Dihydrolipoyllysine-residue succinyltransferase] S-succinyldihydrolipoyllysine (R02570, EC 2.3.1.61). Catalysed by 2-oxoglutarate dehydrogenase E2 component (dihydrolipoamide succinyltransferase): 113794249.
6. Enzyme N6-(dihydrolipoyl)lysine => Enzyme N6-(lipoyl)lysine. Enzyme N6-(dihydrolipoyl)lysine + NAD+ <=> Enzyme N6-(lipoyl)lysine + NADH + H+ (R07618, EC 1.8.1.4). Catalysed by dihydrolipoyl dehydrogenase: 113797935.
7. Succinyl-CoA <=> Succinate. GTP + Succinate + CoA <=> GDP + Orthophosphate + Succinyl-CoA (R00432, EC 6.2.1.4). Catalysed by succinyl-CoA synthetase alpha subunit: Scsalpha1 (113794983); succinyl-CoA synthetase beta subunit: ScsbetaA (113793781), 113799743. Alternatively: ITP + Succinate + CoA <=> IDP + Orthophosphate + Succinyl-CoA (R00727, EC 6.2.1.4). Catalysed by succinyl-CoA synthetase alpha subunit: Scsalpha1; succinyl-CoA synthetase beta subunit: ScsbetaA, 113799743.
8. Succinate <=> Fumarate. Quinone + Succinate <=> Hydroquinone + Fumarate (R02164, EC 1.3.5.1). Catalysed by succinate dehydrogenase (ubiquinone) flavoprotein subunit: SdhA (113791554); succinate dehydrogenase (ubiquinone) iron-sulfur subunit: 113789859; succinate dehydrogenase (ubiquinone) cytochrome b560 subunit: 113791665; succinate dehydrogenase (ubiquinone) membrane anchor subunit: SdhD (113798404).
9. Fumarate <=> (S)-Malate. (S)-Malate <=> Fumarate + H2O (R01082, EC 4.2.1.2). Catalysed by fumarate hydratase, class II: 113794676, 113797544.
10. (S)-Malate <=> Oxaloacetate. (S)-Malate + NAD+ <=> Oxaloacetate + NADH + H+ (R00342, EC 1.1.1.37). Catalysed by malate dehydrogenase: Mdh1 (113790507); malate dehydrogenase: Mdh2 (113791514).

Glycine cleavage system (module M00621, complete in this genome):
1. Glycine + Lipoylprotein <=> [Protein]-S8-aminomethyldihydrolipoyllysine + CO2 (R03425, EC 1.4.4.2). Catalysed by glycine cleavage system P protein (glycine dehydrogenase): 113789946.
2. [Protein]-S8-aminomethyldihydrolipoyllysine + Tetrahydrofolate <=> Dihydrolipoylprotein + 5,10-Methylenetetrahydrofolate + Ammonia (R04125, EC 2.1.2.10). Catalysed by glycine cleavage system T protein (aminomethyltransferase): 113797404.
3. Dihydrolipoylprotein => Lipoylprotein. Dihydrolipoylprotein + NAD+ <=> Lipoylprotein + NADH + H+ (R03815, EC 1.8.1.4). Catalysed by dihydrolipoyl dehydrogenase: 113797935.
4. From the substrate of step 2: Glycine + Tetrahydrofolate => Ammonia + 5,10-Methylenetetrahydrofolate. Glycine + Tetrahydrofolate + NAD+ <=> 5,10-Methylenetetrahydrofolate + Ammonia + CO2 + NADH + H+ (R01221, EC 1.4.1.27). Catalysed by glycine cleavage system P protein (glycine dehydrogenase): 113789946; dihydrolipoyl dehydrogenase: 113797935; glycine cleavage system T protein (aminomethyltransferase): 113797404; glycine cleavage system H protein: ppl (113790410).

Serine biosynthesis, glycerate-3P => serine (module M00020, complete in this genome):
1. 3-Phospho-D-glycerate => 3-Phosphonooxypyruvate. 3-Phospho-D-glycerate + NAD+ <=> 3-Phosphonooxypyruvate + NADH + H+ (R01513, EC 1.1.1.95). Catalysed by D-3-phosphoglycerate dehydrogenase / 2-oxoglutarate reductase: 113794087.
2. 3-Phosphonooxypyruvate => O-Phospho-L-serine. O-Phospho-L-serine + 2-Oxoglutarate <=> 3-Phosphonooxypyruvate + L-Glutamate (R04173, EC 2.6.1.52). Catalysed by phosphoserine aminotransferase: 113790196.
3. O-Phospho-L-serine => L-Serine. O-Phospho-L-serine + H2O <=> L-Serine + Orthophosphate (R00582, EC 3.1.3.3). Catalysed by phosphoserine phosphatase: 113797218.

Propanoyl-CoA metabolism, propanoyl-CoA => succinyl-CoA (module M00741, complete in this genome):
1. Propanoyl-CoA => (S)-Methylmalonyl-CoA. ATP + Propanoyl-CoA + HCO3- <=> ADP + Orthophosphate + (S)-Methylmalonyl-CoA (R01859, EC 6.4.1.3). Catalysed by propionyl-CoA carboxylase alpha subunit: 113797824; propionyl-CoA carboxylase beta subunit: 113798714.
2. (S)-Methylmalonyl-CoA => (R)-Methylmalonyl-CoA. (R)-Methylmalonyl-CoA <=> (S)-Methylmalonyl-CoA (R02765, EC 5.1.99.1). Catalysed by methylmalonyl-CoA/ethylmalonyl-CoA epimerase: 113790279.
3. (R)-Methylmalonyl-CoA <=> Succinyl-CoA (R00833, EC 5.4.99.2). Catalysed by methylmalonyl-CoA mutase: 113792137.

Reductive pentose phosphate cycle (Calvin cycle) (module M00165, partly present):
1. CO2 + D-Ribulose 1,5-bisphosphate => 3-Phospho-D-glycerate. Reaction R00024. No gene is listed for this step.
2. 3-Phospho-D-glycerate <=> 3-Phospho-D-glyceroyl phosphate. Reaction R01512 (113788318, 113796637, 113799024), as in step 7 of module M00001.
3. 3-Phospho-D-glyceroyl phosphate <=> D-Glyceraldehyde 3-phosphate. Reaction R01061 (113796658, 113798104), as in step 6 of module M00001.
4. D-Glyceraldehyde 3-phosphate <=> Glycerone phosphate. Reaction R01015 (113788601, 113792354, Tpi), as in step 5 of module M00001.
5. D-Glyceraldehyde 3-phosphate + Glycerone phosphate <=> D-Fructose 1,6-bisphosphate. Reaction R01068 (Ald1, 113792320, 113796712), as in step 4 of module M00001.
6. D-Fructose 1,6-bisphosphate => D-Fructose 6-phosphate. D-Fructose 1,6-bisphosphate + H2O <=> D-Fructose 6-phosphate + Orthophosphate (R00762, EC 3.1.3.11). Catalysed by fructose-1,6-bisphosphatase I: fbp (113798068).
7. D-Fructose 6-phosphate + D-Glyceraldehyde 3-phosphate <=> D-Erythrose 4-phosphate + D-Xylulose 5-phosphate. Reaction R01067 (113795506), as in step 8 of module M00004.
8. D-Erythrose 4-phosphate + Glycerone phosphate => Sedoheptulose 1,7-bisphosphate. Sedoheptulose 1,7-bisphosphate <=> Glycerone phosphate + D-Erythrose 4-phosphate (R01829, EC 4.1.2.13). Catalysed by fructose-bisphosphate aldolase, class I: Ald1; fructose-bisphosphate aldolase, class II: 113792320, 113796712.
9. From the product of step 7: D-Erythrose 4-phosphate + D-Fructose 6-phosphate <=> Sedoheptulose 7-phosphate + D-Glyceraldehyde 3-phosphate. Reaction R08575 (Taldo), as in step 7 of module M00004.
10. From the product of step 8: Sedoheptulose 1,7-bisphosphate => Sedoheptulose 7-phosphate. Reaction R01845. No gene is listed for this step.
11. Sedoheptulose 7-phosphate + D-Glyceraldehyde 3-phosphate <=> D-Ribose 5-phosphate + D-Xylulose 5-phosphate. Reaction R01641 (113795506), as in step 6 of module M00004.
12. D-Ribose 5-phosphate <=> D-Ribulose 5-phosphate. Reaction R01056 (Rpi), as in step 5 of module M00004.
13. From the product of step 11: D-Xylulose 5-phosphate <=> D-Ribulose 5-phosphate. Reaction R01529 (Rpe, 113799891), as in step 4 of module M00004.
14. D-Ribulose 5-phosphate => D-Ribulose 1,5-bisphosphate. Reaction R01523. No gene is listed for this step.

Photorespiration (module M00532, partly present):
1. D-Ribulose 1,5-bisphosphate => 2-Phosphoglycolate + 3-Phospho-D-glycerate. Reaction R03140. No gene is listed for this step.
2. 2-Phosphoglycolate => Glycolate. Reaction R01334. No gene is listed for this step.
3. Glycolate + Oxygen <=> Glyoxylate + Hydrogen peroxide (R00475, EC 1.1.3.15). Catalysed by (S)-2-hydroxy-acid oxidase: Hao (113796575).
4. Hydrogen peroxide => Oxygen. 2 Hydrogen peroxide <=> Oxygen + 2 H2O (R00009, EC 1.11.1.6). Catalysed by catalase: Cat (113791263), 113794640, 113796352.
5. From the product of step 3: Glyoxylate + L-Glutamate => 2-Oxoglutarate + Glycine. Glycine + 2-Oxoglutarate <=> Glyoxylate + L-Glutamate (R00372, EC 2.6.1.44). Catalysed by alanine-glyoxylate transaminase / serine-glyoxylate transaminase / serine-pyruvate transaminase: Agxt (113797964).
Alternative to step 5: Glyoxylate => Glycine. L-Alanine + Glyoxylate <=> Pyruvate + Glycine (R00369, EC 2.6.1.44). Catalysed by alanine-glyoxylate transaminase / serine-glyoxylate transaminase / serine-pyruvate transaminase: Agxt.
6. Glycine => L-Serine. 5,10-Methylenetetrahydrofolate + Glycine + H2O <=> Tetrahydrofolate + L-Serine (R00945, EC 2.1.2.1). Catalysed by glycine hydroxymethyltransferase: 113788303, Shmt (113796412).
7. L-Serine + Glyoxylate <=> Hydroxypyruvate + Glycine (R00588, EC 2.6.1.45). Catalysed by alanine-glyoxylate transaminase / serine-glyoxylate transaminase / serine-pyruvate transaminase: Agxt.
8. Hydroxypyruvate => D-Glycerate. Reaction R01388 or R01392. No gene is listed for this step.
9. D-Glycerate => 3-Phospho-D-glycerate. Reaction R01514. No gene is listed for this step.
10. From the product of step 7: Glycine => Ammonia. Reaction R01221 (113789946, 113797935, 113797404, ppl), as in step 4 of module M00621.

Malonate semialdehyde pathway, propanoyl-CoA => acetyl-CoA (module M00013, partly present):
1. Propanoyl-CoA => Propenoyl-CoA. Propanoyl-CoA + Oxygen <=> Propenoyl-CoA + Hydrogen peroxide (R12356, EC 1.3.3.6). Catalysed by acyl-CoA oxidase: 113794175.
2. Propenoyl-CoA => 3-Hydroxypropionyl-CoA. 3-Hydroxypropionyl-CoA <=> Propenoyl-CoA + H2O (R03045, EC 4.2.1.17). Catalysed by enoyl-CoA hydratase: Echs1 (113793051).
3. 3-Hydroxypropionyl-CoA => 3-Hydroxypropanoate. 3-Hydroxypropanoate + CoA <=> 3-Hydroxypropionyl-CoA + H2O (R03158, EC 3.1.2.4). Catalysed by 3-hydroxyisobutyryl-CoA hydrolase: Hibch (113793655).
4. 3-Hydroxypropanoate => 3-Oxopropanoate. Reaction R01608. No gene is listed for this step.
5. 3-Oxopropanoate => Acetyl-CoA. 3-Oxopropanoate + CoA + NAD+ <=> Acetyl-CoA + CO2 + NADH + H+ (R00705, EC 1.2.1.18, 1.2.1.27). Catalysed by malonate-semialdehyde dehydrogenase (acetylating) / methylmalonate-semialdehyde dehydrogenase: 113795369. Alternatively: 3-Oxopropanoate + CoA + NADP+ <=> Acetyl-CoA + CO2 + NADPH + H+ (R00706, EC 1.2.1.18). Catalysed by malonate-semialdehyde dehydrogenase (acetylating) / methylmalonate-semialdehyde dehydrogenase: 113795369.

Further reactions:
Crotonoyl-CoA <=> (S)-3-Hydroxybutanoyl-CoA. (S)-3-Hydroxybutanoyl-CoA <=> Crotonoyl-CoA + H2O (R03026, EC 4.2.1.17). Catalysed by enoyl-CoA hydratase: Echs1.
Acetoacetyl-CoA <=> Acetyl-CoA. 2 Acetyl-CoA <=> CoA + Acetoacetyl-CoA (R00238, EC 2.3.1.9). Catalysed by acetyl-CoA C-acetyltransferase: 113790110, 113790873, Acat1 (113799592).
(2S)-Ethylmalonyl-CoA <=> (2R)-Ethylmalonyl-CoA (R09979, EC 5.1.99.1). Catalysed by methylmalonyl-CoA/ethylmalonyl-CoA epimerase: 113790279.
Pyruvate => Oxaloacetate. ATP + Pyruvate + HCO3- <=> ADP + Orthophosphate + Oxaloacetate (R00344, EC 6.4.1.1). Catalysed by pyruvate carboxylase: PCB (113794274).
D-Glycerate => 2-Phospho-D-glycerate. D-Glycerate + ATP <=> 2-Phospho-D-glycerate + ADP (R08572, EC 2.7.1.165). Catalysed by glycerate 2-kinase: 113793144.
Oxaloacetate <=> L-Aspartate. L-Aspartate + 2-Oxoglutarate <=> Oxaloacetate + L-Glutamate (R00355, EC 2.6.1.1). Catalysed by aspartate aminotransferase, cytoplasmic: Got1 (113798183); aspartate aminotransferase, mitochondrial: 113790450, Got2 (113799269).
Pyruvate <=> L-Alanine. L-Alanine + 2-Oxoglutarate <=> Pyruvate + L-Glutamate (R00258, EC 2.6.1.2). Catalysed by alanine transaminase: 113791880, 113798708.
Acetate => Acetyl-CoA. ATP + Acetate + CoA <=> AMP + Diphosphate + Acetyl-CoA (R00235, EC 6.2.1.1). Catalysed by acetyl-CoA synthetase: 113789958, AcCoAS (113791277), 113792128.
Glycerone => Glycerone phosphate. ATP + Glycerone <=> ADP + Glycerone phosphate (R01011, EC 2.7.1.29). Catalysed by triose/dihydroxyacetone kinase / FAD-AMP lyase (cyclizing): 113798127.
(S)-Malate <=> Pyruvate + CO2. (S)-Malate + NADP+ <=> Pyruvate + CO2 + NADPH + H+ (R00216, EC 1.1.1.40). Catalysed by malate dehydrogenase (oxaloacetate-decarboxylating)(NADP+): 113794146.
D-Ribose 5-phosphate <=> 5-Phospho-alpha-D-ribose 1-diphosphate. ATP + D-Ribose 5-phosphate <=> AMP + 5-Phospho-alpha-D-ribose 1-diphosphate (R01049, EC 2.7.6.1). Catalysed by ribose-phosphate pyrophosphokinase: 113788703, Prps (113798346).
2-Oxoglutarate <=> L-Glutamate. L-Glutamate + NADP+ + H2O <=> 2-Oxoglutarate + Ammonia + NADPH + H+ (R00248, EC 1.4.1.3). Catalysed by glutamate dehydrogenase (NAD(P)+): Gdh (113796431).
Pyruvate => Acetyl-CoA. Pyruvate + CoA + NAD+ <=> Acetyl-CoA + CO2 + NADH + H+ (R00209, EC 1.2.1.104). Catalysed by pyruvate dehydrogenase E1 component subunit alpha: 113790132, 113798564; pyruvate dehydrogenase E1 component subunit beta: Pdhb (113794672); dihydrolipoyl dehydrogenase: 113797935; pyruvate dehydrogenase E2 component (dihydrolipoyllysine-residue acetyltransferase): muc (113793449).
Butanoyl-CoA => Crotonoyl-CoA. Butanoyl-CoA + FAD <=> FADH2 + Crotonoyl-CoA (R01175, EC 1.3.3.6). Catalysed by acyl-CoA oxidase: 113794175.
2-Oxoglutarate => Succinyl-CoA. 2-Oxoglutarate + CoA + NAD+ <=> Succinyl-CoA + CO2 + NADH + H+ (R08549, EC 1.2.1.105). Catalysed by 2-oxoglutarate dehydrogenase E1 component: Ogdh; dihydrolipoyl dehydrogenase: 113797935; 2-oxoglutarate dehydrogenase E2 component (dihydrolipoamide succinyltransferase): 113794249.
alpha-D-Glucose 6-phosphate <=> beta-D-Fructose 6-phosphate (R02740, EC 5.3.1.9). Catalysed by glucose-6-phosphate isomerase: 113796682, Pgi, 113799007.
L-Serine => Ammonia + Pyruvate. L-Serine <=> Pyruvate + Ammonia (R00220, EC 4.3.1.17, 4.3.1.19). Catalysed by L-serine/L-threonine ammonia-lyase: 113790729.
D-Gluconic acid => 6-Phospho-D-gluconate. ATP + D-Gluconic acid <=> ADP + 6-Phospho-D-gluconate (R01737, EC 2.7.1.12). Catalysed by gluconokinase: 113792753.
Formaldehyde => Formate. S-Formylglutathione + H2O <=> Formate + Glutathione (R00527, EC 3.1.2.12). Catalysed by S-formylglutathione hydrolase: 113790877.
Formaldehyde => Formate. S-(Hydroxymethyl)glutathione + NAD+ <=> S-Formylglutathione + NADH + H+ (R06983, EC 1.1.1.284). Catalysed by S-(hydroxymethyl)glutathione dehydrogenase / alcohol dehydrogenase: Fdh (113798740).
D-Glucono-1,5-lactone => D-Gluconic acid. D-Glucono-1,5-lactone + H2O <=> D-Gluconic acid (R01519, EC 3.1.1.17). Catalysed by gluconolactonase: 113798884.

Modules complete in this genome:
Serine biosynthesis, glycerate-3P => serine (M00020)
Citrate cycle, first carbon oxidation, oxaloacetate => 2-oxoglutarate (M00010)
Citrate cycle, second carbon oxidation, 2-oxoglutarate => oxaloacetate (M00011)
Glycolysis, core module involving three-carbon compounds (M00002)
Pentose phosphate pathway (Pentose phosphate cycle) (M00004)
PRPP biosynthesis, ribose-5P => PRPP (M00005)
Pentose phosphate pathway, oxidative phase, glucose-6P => ribulose-5P (M00006)
Glycolysis (Embden-Meyerhof pathway), glucose => pyruvate (M00001)
Pentose phosphate pathway, non-oxidative phase, fructose-6P => ribose-5P (M00007)
Citrate cycle (TCA cycle, Krebs cycle) (M00009)
Propanoyl-CoA metabolism, propanoyl-CoA => succinyl-CoA (M00741)
Glycine cleavage system (M00621)
Pyruvate oxidation, pyruvate => acetyl-CoA (M00307)
